task4_part1 (Omid-SH/COBRA-toolbox): Cofactor and Prosthetic Group Biosynthesis
Organism: an organism or community that the file does not name
160 reactions.
The model file names no subsystems; reactions are grouped by the subsystem or pathway that their identifiers have in BiGG, VMH, KEGG or MetaCyc, so a group may be only a fragment of its pathway.

1. Acyl-carrier protein synthase (ACPS1), EC 2.7.8.7
   Apoprotein + Coenzyme A → Adenosine 3',5'-bisphosphate + ACP + H+  (cytosol)

2. 4-amino-4-deoxychorismate synthase (ADCS), EC 2.6.1.85
   Chorismate + gln-L → 4-amino-4-deoxychorismate + glu-L  (cytosol)

3. 4-aminobenzoate synthase (ADCL), EC 4.1.3.38
   4-amino-4-deoxychorismate → 4-Aminobenzoate + H+ + Pyruvate  (cytosol)

4. Dihydropteroate synthase (DHPS2), EC 2.5.1.15
   6-hydroxymethyl-dihydropterin pyrophosphate + 4-Aminobenzoate → Dihydropteroate + Diphosphate  (cytosol)

5. Dihydrofolate synthase (DHFS), EC 6.3.2.12, 6.3.2.17
   Dihydropteroate + ATP C10H12N5O13P3 + glu-L → ADP C10H12N5O10P2 + 7,8-Dihydrofolate + H+ + Phosphate  (cytosol)

6. Dihydrofolate reductase (DHFR_f), EC 1.5.1.3
   7,8-Dihydrofolate + H+ + Nicotinamide adenine dinucleotide phosphate - reduced ⇌ Nicotinamide adenine dinucleotide phosphate + 5,6,7,8-Tetrahydrofolate  (cytosol)

7. 1-deoxy-D-xylulose 5-phosphate synthase (DXPS), EC 2.2.1.7
   Glyceraldehyde 3-phosphate + H+ + Pyruvate → CO2 + 1-deoxy-D-xylulose 5-phosphate  (cytosol)

8. 1-deoxy-D-xylulose reductoisomerase (DXPRIi), EC 1.1.1.267
   1-deoxy-D-xylulose 5-phosphate + H+ + Nicotinamide adenine dinucleotide phosphate - reduced → 2-C-methyl-D-erythritol 4-phosphate + Nicotinamide adenine dinucleotide phosphate  (cytosol)

9. 2-C-methyl-D-erythritol 4-phosphate cytidylyltransferase (MEPCT), EC 2.7.7.60
   2-C-methyl-D-erythritol 4-phosphate + CTP C9H12N3O14P3 + H+ → 4-(cytidine 5'-diphospho)-2-C-methyl-D-erythritol + Diphosphate  (cytosol)

10. 4-(cytidine 5'-diphospho)-2-C-methyl-D-erythritol kinase (CDPMEK), EC 2.7.1.148
   4-(cytidine 5'-diphospho)-2-C-methyl-D-erythritol + ATP C10H12N5O13P3 → 2-phospho-4-(cytidine 5'-diphospho)-2-C-methyl-D-erythritol + ADP C10H12N5O10P2 + H+  (cytosol)

11. 2-C-methyl-D-erythritol 2,4-cyclodiphosphate synthase (MECDPS), EC 4.6.1.12
   2-phospho-4-(cytidine 5'-diphospho)-2-C-methyl-D-erythritol → 2-C-methyl-D-erythritol 2,4-cyclodiphosphate + CMP C9H12N3O8P  (cytosol)

12. 2C-methyl-D-erythritol 2,4 cyclodiphosphate dehydratase (MECDPDH2)
   2-C-methyl-D-erythritol 2,4-cyclodiphosphate + Nicotinamide adenine dinucleotide - reduced → 1-hydroxy-2-methyl-2-(E)-butenyl 4-diphosphate + H2O + Nicotinamide adenine dinucleotide  (cytosol)

13. 1-hydroxy-2-methyl-2-(E)-butenyl 4-diphosphate reductase (dmpp) (DMPPS), EC 1.17.1.2
   1-hydroxy-2-methyl-2-(E)-butenyl 4-diphosphate + H+ + Nicotinamide adenine dinucleotide - reduced → Dimethylallyl diphosphate + H2O + Nicotinamide adenine dinucleotide  (cytosol)

14. Dimethylallyltranstransferase (DMATT), EC 2.5.1.1
   Dimethylallyl diphosphate + Isopentenyl diphosphate → Geranyl diphosphate + Diphosphate  (cytosol)

15. Geranyltranstransferase (GRTT), EC 2.5.1.10
   Geranyl diphosphate + Isopentenyl diphosphate → Farnesyl diphosphate + Diphosphate  (cytosol)

16. Heme O synthase (HEMEOS), EC 2.5.1.-
   Farnesyl diphosphate + H2O + Protoheme C34H30FeN4O4 → Heme O C49H56FeN4O5 + Diphosphate  (cytosol)

17. Octaprenyl pyrophosphate synthase (OCTDPS), EC 2.5.1.90
   Farnesyl diphosphate + 5 Isopentenyl diphosphate → All-trans-Octaprenyl diphosphate + 5 Diphosphate  (cytosol)

18. 1,4-dihydroxy-2-naphthoate octaprenyltransferase (DHNAOT4), EC 2.5.1.74
   1,4-Dihydroxy-2-naphthoate + All-trans-Octaprenyl diphosphate + H+ → 2-Demethylmenaquinol 8 + CO2 + Diphosphate  (cytosol)

19. S-adenosylmethione:2-demthylmenaquinole methyltransferase (menaquinone 8) (AMMQLT8), EC 2.1.1.163
   2-Demethylmenaquinol 8 + S-Adenosyl-L-methionine → Menaquinol 8 + S-Adenosyl-L-homocysteine + H+  (cytosol)

20. Hydroxybenzoate octaprenyltransferase (HBZOPT), EC 2.5.1.39
   4-Hydroxybenzoate + All-trans-Octaprenyl diphosphate → 3-Octaprenyl-4-hydroxybenzoate + Diphosphate  (cytosol)

21. Octaprenyl-hydroxybenzoate decarboxylase (OPHBDC), EC 4.1.1.98
   3-Octaprenyl-4-hydroxybenzoate + H+ → 2-Octaprenylphenol + CO2  (cytosol)

22. 2-Octaprenylphenol hydroxylase (OPHHX)
   2-Octaprenylphenol + 0.5 O2 → 2-Octaprenyl-6-hydroxyphenol  (cytosol)

23. 2-octaprenyl-6-hydroxyphenol methylase (OHPHM), EC 2.1.1.222
   2-Octaprenyl-6-hydroxyphenol + S-Adenosyl-L-methionine → 2-Octaprenyl-6-methoxyphenol + S-Adenosyl-L-homocysteine + H+  (cytosol)

24. 2-octaprenyl-6-methoxyphenol hydroxylase (OMPHHX)
   2-Octaprenyl-6-methoxyphenol + 0.5 O2 → 2-Octaprenyl-6-methoxy-1,4-benzoquinol  (cytosol)

25. 2-Octaprenyl-6-methoxy-benzoquinol methylase (OMBZLM), EC 2.1.1.201
   2-Octaprenyl-6-methoxy-1,4-benzoquinol + S-Adenosyl-L-methionine → 2-Octaprenyl-3-methyl-6-methoxy- 1,4-benzoquinol + S-Adenosyl-L-homocysteine + H+  (cytosol)

26. 2-Octaprenyl-3-methyl-6-methoxy-1,4-benzoquinol hydroxylase (OMMBLHX)
   2-Octaprenyl-3-methyl-6-methoxy- 1,4-benzoquinol + 0.5 O2 → 2-Octaprenyl-3-methyl-5-hydroxy-6-methoxy-1,4-benzoquinol  (cytosol)

27. 3-Dimethylubiquinonol 3-methyltransferase (DMQMT), EC 2.1.1.64
   2-Octaprenyl-3-methyl-5-hydroxy-6-methoxy-1,4-benzoquinol + S-Adenosyl-L-methionine → S-Adenosyl-L-homocysteine + H+ + Ubiquinol-8  (cytosol)

28. 2-Octaprenyl-3-methyl-6-methoxy-1,4-benzoquinol hydroxylase (anaerobic) (OMMBLHX3)
   2-Octaprenyl-3-methyl-6-methoxy- 1,4-benzoquinol + 2 ATP C10H12N5O13P3 + 3 H2O + Nicotinamide adenine dinucleotide → 2-Octaprenyl-3-methyl-5-hydroxy-6-methoxy-1,4-benzoquinol + 2 ADP C10H12N5O10P2 + 3 H+ + Nicotinamide adenine dinucleotide - reduced + 2 Phosphate  (cytosol)

29. 2-octaprenyl-6-methoxyphenol hydroxylase (anaerobic) (OMPHHX3)
   2-Octaprenyl-6-methoxyphenol + 2 ATP C10H12N5O13P3 + 3 H2O + Nicotinamide adenine dinucleotide → 2-Octaprenyl-6-methoxy-1,4-benzoquinol + 2 ADP C10H12N5O10P2 + 3 H+ + Nicotinamide adenine dinucleotide - reduced + 2 Phosphate  (cytosol)

30. 2-Octaprenylphenol hydroxylase (anaerobic) (OPHHX3)
   2-Octaprenylphenol + 2 ATP C10H12N5O13P3 + 3 H2O + Nicotinamide adenine dinucleotide → 2-Octaprenyl-6-hydroxyphenol + 2 ADP C10H12N5O10P2 + 3 H+ + Nicotinamide adenine dinucleotide - reduced + 2 Phosphate  (cytosol)

31. Undecaprenyl diphosphate synthase (UDCPDPS), EC 2.5.1, 2.5.1.31, 2.5.1.
   Farnesyl diphosphate + 8 Isopentenyl diphosphate → 8 Diphosphate + Undecaprenyl diphosphate  (cytosol)

32. Isopentenyl-diphosphate D-isomerase (IPDDI_f), EC 5.3.3.2
   Isopentenyl diphosphate ⇌ Dimethylallyl diphosphate  (cytosol)

33. 1-hydroxy-2-methyl-2-(E)-butenyl 4-diphosphate reductase (ipdp) (IPDPS), EC 1.17.1.2
   1-hydroxy-2-methyl-2-(E)-butenyl 4-diphosphate + H+ + Nicotinamide adenine dinucleotide - reduced → H2O + Isopentenyl diphosphate + Nicotinamide adenine dinucleotide  (cytosol)

34. Pyridoxine 5'-phosphate synthase (PDX5PS)
   1-deoxy-D-xylulose 5-phosphate + Nicotinamide adenine dinucleotide + O-Phospho-4-hydroxy-L-threonine → CO2 + 2 H2O + H+ + Nicotinamide adenine dinucleotide - reduced + Pyridoxine 5'-phosphate + Phosphate  (cytosol)

35. Pyridoxine 5'-phosphate oxidase (anaerboic (PDX5PO2)
   Pyridoxine 5'-phosphate + Nicotinamide adenine dinucleotide → H+ + Nicotinamide adenine dinucleotide - reduced + Pyridoxal 5'-phosphate  (cytosol)

36. D-alanine transaminase (ALATA_D2)
   Pyridoxal 5'-phosphate + ala-D → Pyridoxamine 5'-phosphate + Pyruvate  (cytosol)

37. Hypothetical enyme (HYPOE), EC 3.1.3.74
   H2O + Pyridoxamine 5'-phosphate → Pyridoxamine + Phosphate  (cytosol)

38. Pyridoxamine kinase (PYDAMK), EC 2.7.1.35
   ATP C10H12N5O13P3 + Pyridoxamine → ADP C10H12N5O10P2 + H+ + Pyridoxamine 5'-phosphate  (cytosol)

39. Pyridoxamine 5'-phosphate oxidase (PYAM5PO), EC 1.4.3.5
   H2O + O2 + Pyridoxamine 5'-phosphate → Hydrogen peroxide + Ammonium + Pyridoxal 5'-phosphate  (cytosol)

40. Alanine transaminase (ALATA_L2)
   ala-L + Pyridoxal 5'-phosphate → Pyridoxamine 5'-phosphate + Pyruvate  (cytosol)

41. Pyridoxal 5-phosphate phosphatase (PYDXPP), EC 3.1.3.74
   H2O + Pyridoxal 5'-phosphate → Phosphate + Pyridoxal  (cytosol)

42. Pyridoxal kinase (PYDXK), EC 2.7.1.35
   Pyridoxal + ATP C10H12N5O13P3 → ADP C10H12N5O10P2 + H+ + Pyridoxal 5'-phosphate  (cytosol)

43. Pyridoxine 5'-phosphate oxidase (PDX5POi), EC 1.4.3.5
   O2 + Pyridoxine 5'-phosphate → Hydrogen peroxide + Pyridoxal 5'-phosphate  (cytosol)

44. Pyridoxine 5-phosphate phosphatase (PDXPP), EC 3.1.3.74
   H2O + Pyridoxine 5'-phosphate → Pyridoxine + Phosphate  (cytosol)

45. Pyridoxine kinase (PYDXNK), EC 2.7.1.35
   ATP C10H12N5O13P3 + Pyridoxine → ADP C10H12N5O10P2 + H+ + Pyridoxine 5'-phosphate  (cytosol)

46. Thiazole phosphate synthesis (THZPSN)
   tyr-L + ATP C10H12N5O13P3 + cys-L + 1-deoxy-D-xylulose 5-phosphate → 4-Hydroxy-benzyl alcohol + 4-Methyl-5-(2-phosphoethyl)-thiazole + ala-L + AMP C10H12N5O7P + CO2 + H2O + H+ + Diphosphate  (cytosol)

47. Thiamine-phosphate diphosphorylase (TMPPP), EC 2.5.1.3
   2-Methyl-4-amino-5-hydroxymethylpyrimidine diphosphate + 4-Methyl-5-(2-phosphoethyl)-thiazole + H+ → Diphosphate + Thiamin monophosphate  (cytosol)

48. Thiamine-phosphate kinase (TMPK), EC 2.7.4.16
   ATP C10H12N5O13P3 + Thiamin monophosphate → ADP C10H12N5O10P2 + Thiamine diphosphate  (cytosol)

49. 2-oxoglutarate decarboxylase (OXGDC2), EC 4.1.1.71
   Thiamine diphosphate + 2-Oxoglutarate + H+ → Succinate semialdehyde-thiamin diphosphate anion + CO2  (cytosol)

50. 2-succinyl-6-hydroxy-2,4-cyclohexadiene 1-carboxylate synthase (SHCHCS2)
   Isochorismate + Succinate semialdehyde-thiamin diphosphate anion → 2-Succinyl-6-hydroxy-2,4-cyclohexadiene-1-carboxylate + Pyruvate + Thiamine diphosphate  (cytosol)

51. O-succinylbenzoate-CoA synthase (SUCBZS), EC 4.2.1.113
   2-Succinyl-6-hydroxy-2,4-cyclohexadiene-1-carboxylate → H2O + O-Succinylbenzoate  (cytosol)

52. O-succinylbenzoate-CoA ligase (SUCBZL), EC 6.2.1.26
   O-Succinylbenzoate + ATP C10H12N5O13P3 + Coenzyme A → AMP C10H12N5O7P + Diphosphate + O-Succinylbenzoyl-CoA  (cytosol)

53. Naphthoate synthase (NPHS), EC 4.1.3.36
   O-Succinylbenzoyl-CoA → Coenzyme A + 1,4-Dihydroxy-2-naphthoate  (cytosol)

54. Thiamin pyrophosphatase (TDP), EC 3.6.1, 3.6.1.-, 3.6.1.15
   H2O + Thiamine diphosphate → Thiamin monophosphate + H+ + Phosphate  (cytosol)

55. 8-amino-7-oxononanoate synthase (AOXSr_f), EC 2.3.1.47
   Pimeloyl-CoA + ala-L + H+ ⇌ 8-Amino-7-oxononanoate + CO2 + Coenzyme A  (cytosol)

56. Adenosylmethionine-8-amino-7-oxononanoate transaminase (AMAOTr_f), EC 2.6.1.62
   8-Amino-7-oxononanoate + S-Adenosyl-L-methionine ⇌ S-Adenosyl-4-methylthio-2-oxobutanoate + 7,8-Diaminononanoate  (cytosol)

57. Dethiobiotin synthase (DBTS), EC 6.3.3.3
   ATP C10H12N5O13P3 + CO2 + 7,8-Diaminononanoate → ADP C10H12N5O10P2 + Dethiobiotin + 3 H+ + Phosphate  (cytosol)

58. Biotin synthase (BTS4), EC 2.8.1.6
   Dethiobiotin + Sulfur + S-Adenosyl-L-methionine → met-L + Biotin + dad-5 + H+  (cytosol)

59. 5'-deoxyadenosine nuclosidase (5DOAN)
   dad-5 + H2O → 5'-deoxyribose + Adenine  (cytosol)

60. Gamma-glutamylcysteine synthetase (GLUCYS), EC 6.3.2.2
   ATP C10H12N5O13P3 + cys-L + glu-L → Gamma-L-Glutamyl-L-cysteine + ADP C10H12N5O10P2 + H+ + Phosphate  (cytosol)

61. Glutathione synthetase (GTHS), EC 6.3.2.3
   ATP C10H12N5O13P3 + Gamma-L-Glutamyl-L-cysteine + Glycine → ADP C10H12N5O10P2 + Reduced glutathione + H+ + Phosphate  (cytosol)

62. Formaldehyde glutathione ligase (spontaneous) (FALGTHLs_f), EC 4.4.1.22
   Formaldehyde + Reduced glutathione ⇌ Hydroxymethylglutathione  (cytosol)

63. Formaldehyde dehydrogenase (FALDH2_f), EC 1.1.1, 1.1.1.284
   Hydroxymethylglutathione + Nicotinamide adenine dinucleotide ⇌ S-Formylglutathione + H+ + Nicotinamide adenine dinucleotide - reduced  (cytosol)

64. S-Formylglutathione hydralase (SFGTHi), EC 3.1.2.12
   S-Formylglutathione + H2O → Formate + Reduced glutathione + H+  (cytosol)

65. Glutathione oxidoreductase (GTHOr_f), EC 1.8.1.7
   Oxidized glutathione + H+ + Nicotinamide adenine dinucleotide phosphate - reduced ⇌ 2 Reduced glutathione + Nicotinamide adenine dinucleotide phosphate  (cytosol)

66. Glutamyl-tRNA synthetase (GLUTRS), EC 6.1.1, 6.1.1.17, 6.1.1.24
   ATP C10H12N5O13P3 + glu-L + TRNA (Glu) → AMP C10H12N5O7P + L-Glutamyl-tRNA(Glu) + Diphosphate  (cytosol)

67. Glutamyl-tRNA reductase (GLUTRR), EC 1.2.1.70
   L-Glutamyl-tRNA(Glu) + H+ + Nicotinamide adenine dinucleotide phosphate - reduced → TRNA (Glu) + L-Glutamate 1-semialdehyde + Nicotinamide adenine dinucleotide phosphate  (cytosol)

68. Glutamate-1-semialdehyde aminotransferase (G1SAT_f), EC 5.4.3.8
   L-Glutamate 1-semialdehyde ⇌ 5-Amino-4-oxopentanoate  (cytosol)

69. Porphobilinogen synthase (PPBNGS), EC 4.2.1.24
   2 5-Amino-4-oxopentanoate → 2 H2O + H+ + Porphobilinogen  (cytosol)

70. Hydroxymethylbilane synthase (HMBS), EC 2.5.1.61, 4.3.1.8
   4 Porphobilinogen + H2O → Hydroxymethylbilane + 4 Ammonium  (cytosol)

71. Uroporphyrinogen-III synthase (UPP3S), EC 4.2.1.75
   Hydroxymethylbilane → H2O + Uroporphyrinogen III  (cytosol)

72. Uroporphyrinogen methyltransferase (UPP3MT), EC 2.1.1.107
   Uroporphyrinogen III + 2 S-Adenosyl-L-methionine → 2 S-Adenosyl-L-homocysteine + Dihydrosirohydrochlorin + H+  (cytosol)

73. Sirohydrochlorin dehydrogenase (NAD) (SHCHD2), EC 1.3.1.76
   Dihydrosirohydrochlorin + Nicotinamide adenine dinucleotide → Sirohydrochlorin + H+ + Nicotinamide adenine dinucleotide - reduced  (cytosol)

74. Sirohydrochlorin ferrochelatase (SHCHF), EC 4.99.1.4
   Fe2+ + Sirohydrochlorin → Siroheme C42H36FeN4O16 + 3 H+  (cytosol)

75. Uroporphyrinogen decarboxylase (uroporphyrinogen III) (UPPDC1), EC 4.1.1.37
   4 H+ + Uroporphyrinogen III → 4 CO2 + Coproporphyrinogen III  (cytosol)

76. Coproporphyrinogen oxidase (O2 required) (CPPPGO), EC 1.3.3.3
   Coproporphyrinogen III + 2 H+ + O2 → Protoporphyrinogen IX + 2 CO2 + 2 H2O  (cytosol)

77. Protoporphyrinogen oxidase (aerobic) (PPPGO), EC 1.3.3.4
   1.5 O2 + Protoporphyrinogen IX → 3 H2O + Protoporphyrin  (cytosol)

78. Ferrochelatase (FCLT), EC 4.99.1.1
   Protoporphyrin + Fe2+ → Protoheme C34H30FeN4O4 + 2 H+  (cytosol)

79. Protoporphyrinogen oxidase (anaerobic) (PPPGO3), EC 1.3.3.4
   3 Fumarate + Protoporphyrinogen IX → Protoporphyrin + 3 Succinate  (cytosol)

80. Oxygen Independent coproporphyrinogen-III oxidase (CPPPGO2), EC 1.3.98.3, 1.3.99.22
   2 S-Adenosyl-L-methionine + Coproporphyrinogen III → 2 CO2 + 2 dad-5 + 2 met-L + Protoporphyrinogen IX  (cytosol)

81. O-Phospho-4-hydroxy-L-threonine:2-oxoglutarate aminotransferase (OHPBAT_f), EC 2.6.1.52
   2-Oxo-3-hydroxy-4-phosphobutanoate + glu-L ⇌ 2-Oxoglutarate + O-Phospho-4-hydroxy-L-threonine  (cytosol)

82. 4-Hydroxy-L-threonine synthase (4HTHRS), EC 4.2.3, 4.2.3.1
   O-Phospho-4-hydroxy-L-threonine + H2O → 4-Hydroxy-L-threonine + Phosphate  (cytosol)

83. 4-amino-2-methyl-5-phosphomethylpyrimidine synthetase (AMPMS2)
   5-amino-1-(5-phospho-D-ribosyl)imidazole + H2O + Nicotinamide adenine dinucleotide → 2 Formate + 4-Amino-2-methyl-5-phosphomethylpyrimidine + 3 H+ + Nicotinamide adenine dinucleotide - reduced  (cytosol)

84. Phosphomethylpyrimidine kinase (PMPK), EC 2.7.4.7
   4-Amino-2-methyl-5-phosphomethylpyrimidine + ATP C10H12N5O13P3 → 2-Methyl-4-amino-5-hydroxymethylpyrimidine diphosphate + ADP C10H12N5O10P2  (cytosol)

85. 2-Methyl-4-amino-5-hydroxymethylpyrimidine diphosphatase (2MAHMP)
   2-Methyl-4-amino-5-hydroxymethylpyrimidine diphosphate + H2O → 4-Amino-2-methyl-5-phosphomethylpyrimidine + H+ + Phosphate  (cytosol)

86. Aspartate 1-decarboxylase (ASP1DC), EC 4.1.1.11, 4.1.1.15
   asp-L + H+ → ala-B + CO2  (cytosol)

87. Pantothenate synthase (PANTS), EC 6.3.2.1
   ala-B + ATP C10H12N5O13P3 + (R)-Pantoate → (R)-Pantothenate + AMP C10H12N5O7P + H+ + Diphosphate  (cytosol)

88. Pantothenate kinase (PNTK), EC 2.7.1.33
   ATP C10H12N5O13P3 + (R)-Pantothenate → D-4'-Phosphopantothenate + ADP C10H12N5O10P2 + H+  (cytosol)

89. Phosphopantothenate-cysteine ligase (PPNCL2), EC 6.3.2.5
   D-4'-Phosphopantothenate + CTP C9H12N3O14P3 + cys-L → N-((R)-4-Phosphopantothenoyl)-L-cysteine + CMP C9H12N3O8P + H+ + Diphosphate  (cytosol)

90. Phosphopantothenoylcysteine decarboxylase (PPCDC), EC 4.1.1.36
   N-((R)-4-Phosphopantothenoyl)-L-cysteine + H+ → Pantetheine 4'-phosphate + CO2  (cytosol)

91. Pantetheine-phosphate adenylyltransferase (PTPATi), EC 2.7.7.3
   ATP C10H12N5O13P3 + H+ + Pantetheine 4'-phosphate → Dephospho-CoA + Diphosphate  (cytosol)

92. Dephospho-CoA kinase (DPCOAK), EC 2.7.1.24
   Dephospho-CoA + ATP C10H12N5O13P3 → ADP C10H12N5O10P2 + Coenzyme A + H+  (cytosol)

93. Triphosphoribosyl-dephospho-CoA synthase (TPRDCOAS), EC 2.4.2.52
   ATP C10H12N5O13P3 + Dephospho-CoA → 2'-(5''-triphosphoribosyl)-3'-dephospho-CoA + Adenine  (cytosol)

94. L-aspartate oxidase (ASPO3)
   Ubiquinone-8 + asp-L → Iminoaspartate + Ubiquinol-8 + H+  (cytosol)

95. Quinolinate synthase (QULNS), EC 2.5.1.72
   Dihydroxyacetone phosphate + Iminoaspartate → 2 H2O + Phosphate + Quinolinate  (cytosol)

96. Nicotinate-nucleotide diphosphorylase (carboxylating) (NNDPR), EC 2.4.2.19
   Quinolinate + 2 H+ + 5-Phospho-alpha-D-ribose 1-diphosphate → CO2 + Nicotinate D-ribonucleotide + Diphosphate  (cytosol)

97. Nicotinate-nucleotide dimethylbenzimidazole phosphoribosyltransferase (NNDMBRT), EC 2.4.2.21
   5,6-Dimethylbenzimidazole + Nicotinate D-ribonucleotide → N1-(5-Phospho-alpha-D-ribosyl)-5,6-dimethylbenzimidazole + H+ + Nicotinate  (cytosol)

98. Alpha-ribazole 5-phosphate phosphatase (RZ5PP), EC 3.1.3.73
   N1-(5-Phospho-alpha-D-ribosyl)-5,6-dimethylbenzimidazole + H2O → Phosphate + N1-(alpha-D-ribosyl)-5,6-dimethylbenzimidazole  (cytosol)

99. Adenosylcobalamin 5'-phosphate synthase (ADOCBLS), EC 2.7.8.26
   N1-(alpha-D-ribosyl)-5,6-dimethylbenzimidazole + Adenosine-GDP-cobinamide → GMP C10H12N5O8P + Adenosylcobalamin + H+  (cytosol)

100. Cob(I)alamin adenosyltransferase (CBLAT_f), EC 2.5.1.17
   ATP C10H12N5O13P3 + Cob(I)alamin + H+ ⇌ Adenosylcobalamin + Inorganic triphosphate  (cytosol)

101. Cobinamide adenyltransferase (CBIAT_f), EC 2.5.1.17
   Cobinamide + ATP C10H12N5O13P3 + H+ ⇌ Inorganic triphosphate + Adenosyl cobinamide  (cytosol)

102. Adenosyl cobinamide kinase (ADOCBIK), EC 2.7.1.156
   Adenosyl cobinamide + ATP C10H12N5O13P3 → Adenosyl cobinamide phosphate + ADP C10H12N5O10P2 + H+  (cytosol)

103. Adenosyl cobinamide phosphate guanyltransferase (ACBIPGT), EC 2.7.7.62
   Adenosyl cobinamide phosphate + GTP C10H12N5O14P3 + H+ → Adenosine-GDP-cobinamide + Diphosphate  (cytosol)

104. Nicotinic acid mononucleotide pyrophosphorylase (NAMNPP), EC 6.3.4.21
   ATP C10H12N5O13P3 + H2O + Nicotinate + 5-Phospho-alpha-D-ribose 1-diphosphate → Nicotinate D-ribonucleotide + ADP C10H12N5O10P2 + Phosphate + Diphosphate  (cytosol)

105. L-aspartate oxidase (ASPO4)
   Menaquinone 8 + asp-L → H+ + Iminoaspartate + Menaquinol 8  (cytosol)

106. L-aspartate oxidase (ASPO5), EC 1.5.99
   asp-L + Fumarate → Succinate + H+ + Iminoaspartate  (cytosol)

107. L-aspartate oxidase (ASPO6), EC 1.4.3.16
   asp-L + O2 → Hydrogen peroxide + H+ + Iminoaspartate  (cytosol)

108. Biotin sulfoxide reductase (BSORx)
   D-biotin d-sulfoxide + H+ + Nicotinamide adenine dinucleotide - reduced → Biotin + H2O + Nicotinamide adenine dinucleotide  (cytosol)

109. Biotin sulfoxide reductase (BSORy), EC 1.-.-.-
   D-biotin d-sulfoxide + H+ + Nicotinamide adenine dinucleotide phosphate - reduced → Biotin + H2O + Nicotinamide adenine dinucleotide phosphate  (cytosol)

110. Chorismate pyruvate lyase (CHRPL), EC 4.1.3.40
   Chorismate → 4-Hydroxybenzoate + Pyruvate  (cytosol)

111. 3,4-Dihydroxy-2-butanone-4-phosphate synthase (DB4PS), EC 4.1.99.12
   ru5p-D → 3,4-dihydroxy-2-butanone 4-phosphate + Formate + H+  (cytosol)

112. Riboflavin synthase (RBFSa), EC 2.5.1.78, 2.5.1.9
   4-(1-D-Ribitylamino)-5-aminouracil + 3,4-dihydroxy-2-butanone 4-phosphate → 6,7-Dimethyl-8-(1-D-ribityl)lumazine + 2 H2O + Phosphate  (cytosol)

113. Riboflavin synthase (RBFSb), EC 2.5.1.9
   2 6,7-Dimethyl-8-(1-D-ribityl)lumazine → 4-(1-D-Ribitylamino)-5-aminouracil + Riboflavin C17H20N4O6  (cytosol)

114. Flavin reductase (FLVR), EC 1.5.1.30, 1.5.1.41
   H+ + Nicotinamide adenine dinucleotide phosphate - reduced + Riboflavin C17H20N4O6 → Nicotinamide adenine dinucleotide phosphate + Reduced riboflavin  (cytosol)

115. Flavin reductase (NAD) (FLVRx), EC 1.5.1.36, 1.5.1.41
   H+ + Nicotinamide adenine dinucleotide - reduced + Riboflavin C17H20N4O6 → Nicotinamide adenine dinucleotide + Reduced riboflavin  (cytosol)

116. Riboflavin kinase (RBFK), EC 2.7.1.26
   ATP C10H12N5O13P3 + Riboflavin C17H20N4O6 → ADP C10H12N5O10P2 + FMN C17H19N4O9P + H+  (cytosol)

117. FMN adenylyltransferase (FMNAT), EC 2.7.7.2
   ATP C10H12N5O13P3 + FMN C17H19N4O9P + H+ → Flavin adenine dinucleotide oxidized + Diphosphate  (cytosol)

118. FMN reductase (FMNRx), EC 1.5.1.-, 1.5.1.36, 1.5.1.39
   FMN C17H19N4O9P + H+ + Nicotinamide adenine dinucleotide - reduced → Reduced FMN + Nicotinamide adenine dinucleotide  (cytosol)

119. FMN reductase (FMNRx2), EC 1.5.1.-, 1.5.1.38, 1.5.1.39
   FMN C17H19N4O9P + H+ + Nicotinamide adenine dinucleotide phosphate - reduced → Reduced FMN + Nicotinamide adenine dinucleotide phosphate  (cytosol)

120. 2,3-dihydroxybenzoylserine hydrolase (DHBSH)
   2,3-dihydroxybenzoylserine + H2O → ser-L + 2,3-Dihydroxybenzoate  (cytosol)

121. 2,3-dihydro-2,3-dihydroxybenzoate dehydrogenase (DHBD_f), EC 1.3.1.28
   2,3-Dihydro-2,3-dihydroxybenzoate + Nicotinamide adenine dinucleotide ⇌ 2,3-Dihydroxybenzoate + H+ + Nicotinamide adenine dinucleotide - reduced  (cytosol)

122. 2,3-dihydroxybenzoate adenylate synthase (DHBS), EC 2.7.7.58
   2,3-Dihydroxybenzoate + ATP C10H12N5O13P3 + H+ → (2,3-Dihydroxybenzoyl)adenylate + Diphosphate  (cytosol)

123. Enterochelin synthase (ENTCS)
   3 L-seryl-AMP + 3 (2,3-Dihydroxybenzoyl)adenylate → Enterochelin + 6 AMP C10H12N5O7P + 9 H+  (cytosol)

124. (L-seryl)adenylate synthase (SERASr_f)
   ATP C10H12N5O13P3 + H+ + ser-L ⇌ Diphosphate + L-seryl-AMP  (cytosol)

125. 1-Deoxy-D-xylulose kinase (DXYLK), EC 2.7.1
   1-deoxy-D-xylulose + ATP C10H12N5O13P3 → ADP C10H12N5O10P2 + 1-deoxy-D-xylulose 5-phosphate + H+  (cytosol) Closed in the default model.

126. Erythrose 4-phosphate dehydrogenase (E4PD_f), EC 1.2.1.72
   D-Erythrose 4-phosphate + H2O + Nicotinamide adenine dinucleotide ⇌ 4-Phospho-D-erythronate + 2 H+ + Nicotinamide adenine dinucleotide - reduced  (cytosol)

127. Erythronate 4-phosphate (4per) dehydrogenase (PERD_f), EC 1.1.1.290
   4-Phospho-D-erythronate + Nicotinamide adenine dinucleotide ⇌ H+ + Nicotinamide adenine dinucleotide - reduced + 2-Oxo-3-hydroxy-4-phosphobutanoate  (cytosol)

128. FAD reductase (FADRx), EC 1.5.1.36, 1.5.1.37, 1.5.1.45
   Flavin adenine dinucleotide oxidized + H+ + Nicotinamide adenine dinucleotide - reduced → Flavin adenine dinucleotide reduced + Nicotinamide adenine dinucleotide  (cytosol)

129. FAD reductase (FADRx2), EC 1.5.1.30, 1.5.1.45
   Flavin adenine dinucleotide oxidized + H+ + Nicotinamide adenine dinucleotide phosphate - reduced → Flavin adenine dinucleotide reduced + Nicotinamide adenine dinucleotide phosphate  (cytosol)

130. Fe(III) reduction (FE3Ri)
   Flavin adenine dinucleotide reduced + 2 Iron (Fe3+) → Flavin adenine dinucleotide oxidized + 2 Fe2+ + 2 H+  (cytosol)

131. GDP diphosphokinase (GDPDPK), EC 2.7.6.5
   ATP C10H12N5O13P3 + GDP C10H12N5O11P2 → Guanosine 3',5'-bis(diphosphate) + AMP C10H12N5O7P + H+  (cytosol)

132. Guanosine-3',5'-bis(diphosphate) 3'-diphosphatase (PPGPPDP), EC 3.1.7.2
   H2O + Guanosine 3',5'-bis(diphosphate) → GDP C10H12N5O11P2 + Diphosphate  (cytosol)

133. Glutathione hydralase (periplasmic) (GTHRDHpp), EC 3.4.19, 3.4.19.13
   Reduced glutathione + H2O → Cys Gly C5H10N2O3S + glu-L  (periplasm)

134. GTP cyclohydrolase I (GTPCI), EC 3.5.4.16
   GTP C10H12N5O14P3 + H2O → 2-Amino-4-hydroxy-6-(erythro-1,2,3-trihydroxypropyl)dihydropteridine triphosphate + Formate + H+  (cytosol)

135. Dihydroneopterin triphosphate 2'-epimerase (DHPTPE_f), EC 5.1.99.
   2-Amino-4-hydroxy-6-(erythro-1,2,3-trihydroxypropyl)dihydropteridine triphosphate ⇌ Dihydromonapterin-triphosphate  (cytosol)

136. Dihydroneopterin triphosphate pyrophosphatase (DNTPPA), EC 3.6.1.67
   2-Amino-4-hydroxy-6-(erythro-1,2,3-trihydroxypropyl)dihydropteridine triphosphate + H2O → Dihydroneopterin monophosphate + H+ + Diphosphate  (cytosol)

137. Dihydroneopterin monophosphate dephosphorylase (DNMPPA), EC 3.6.1, 3.6.1.-
   Dihydroneopterin monophosphate + H2O → Dihydroneopterin + Phosphate  (cytosol)

138. GTP cyclohydrolase II (25drapp) (GTPCII2), EC 3.5.4.25
   GTP C10H12N5O14P3 + 3 H2O → 2,5-Diamino-6-(ribosylamino)-4-(3H)-pyrimidinone 5'-phosphate + Formate + 2 H+ + Diphosphate  (cytosol)

139. Diaminohydroxyphosphoribosylaminopryrimidine deaminase (25drapp) (DHPPDA2), EC 3.5.4.26
   2,5-Diamino-6-(ribosylamino)-4-(3H)-pyrimidinone 5'-phosphate + H2O + H+ → 5-Amino-6-(5'-phosphoribosylamino)uracil + Ammonium  (cytosol)

140. 5-amino-6-(5-phosphoribosylamino)uracil reductase (APRAUR), EC 1.1.1.193
   5-Amino-6-(5'-phosphoribosylamino)uracil + H+ + Nicotinamide adenine dinucleotide phosphate - reduced → 5-Amino-6-(5'-phosphoribitylamino)uracil + Nicotinamide adenine dinucleotide phosphate  (cytosol)

141. Pyrimidine phosphatase (PMDPHT), EC 3.1.3.-, 3.1.3.104
   5-Amino-6-(5'-phosphoribitylamino)uracil + H2O → 4-(1-D-Ribitylamino)-5-aminouracil + Phosphate  (cytosol)

142. GTP diphosphokinase (GTPDPK), EC 2.7.6.5
   ATP C10H12N5O13P3 + GTP C10H12N5O14P3 → AMP C10H12N5O7P + Guanosine 3'-diphosphate 5'-triphosphate + H+  (cytosol)

143. Guanosine-5'-triphosphate,3'-diphosphate diphosphatase (GTPDPDP), EC 3.6.1.11, 3.6.1.40
   Guanosine 3'-diphosphate 5'-triphosphate + H2O → H+ + Phosphate + Guanosine 3',5'-bis(diphosphate)  (cytosol)

144. Hydroxyethylthiazole kinase (HETZK), EC 2.7.1.50
   4-Methyl-5-(2-hydroxyethyl)-thiazole + ATP C10H12N5O13P3 → 4-Methyl-5-(2-phosphoethyl)-thiazole + ADP C10H12N5O10P2 + H+  (cytosol)

145. Hydroxymethylpyrimidine kinase (ATP) (HMPK1), EC 2.7.1.49
   4-Amino-5-hydroxymethyl-2-methylpyrimidine + ATP C10H12N5O13P3 → 4-Amino-2-methyl-5-phosphomethylpyrimidine + ADP C10H12N5O10P2 + H+  (cytosol)

146. 6-hydroxymethyl-dihydropterin pyrophosphokinase (HPPK2), EC 2.7.6.3
   6-hydroxymethyl dihydropterin + ATP C10H12N5O13P3 → 6-hydroxymethyl-dihydropterin pyrophosphate + AMP C10H12N5O7P + H+  (cytosol)

147. Isochorismate synthase (ICHORS_f), EC 5.4.4.2
   Chorismate ⇌ Isochorismate  (cytosol)

148. Isochorismatase (ICHORT), EC 3.3.2.1
   H2O + Isochorismate → 2,3-Dihydro-2,3-dihydroxybenzoate + Pyruvate  (cytosol)

149. 3-methyl-2-oxobutanoate hydroxymethyltransferase (MOHMT), EC 2.1.2.11
   3-Methyl-2-oxobutanoate + H2O + 5,10-Methylenetetrahydrofolate → 2-Dehydropantoate + 5,6,7,8-Tetrahydrofolate  (cytosol)

150. 2-dehydropantoate 2-reductase (DPR), EC 1.1.1.169
   2-Dehydropantoate + H+ + Nicotinamide adenine dinucleotide phosphate - reduced → (R)-Pantoate + Nicotinamide adenine dinucleotide phosphate  (cytosol)

151. NAD diphosphatase (NADDP), EC 3.6.1.22, 3.6.1.9
   H2O + Nicotinamide adenine dinucleotide → NMN C11H14N2O8P + AMP C10H12N5O7P + 2 H+  (cytosol)

152. Nicotinamide-nucleotide adenylyltransferase (NMNAT), EC 2.7.7.1, 2.7.7.18
   ATP C10H12N5O13P3 + H+ + NMN C11H14N2O8P → Nicotinamide adenine dinucleotide + Diphosphate  (cytosol)

153. Nicotinamide-nucleotide amidase (NMNDA), EC 3.5.1.42
   H2O + NMN C11H14N2O8P → Ammonium + Nicotinate D-ribonucleotide  (cytosol)

154. NMN nucleosidase (NMNN), EC 3.2.2.14
   H2O + NMN C11H14N2O8P → H+ + Nicotinamide + Alpha-D-Ribose 5-phosphate  (cytosol)

155. Nicotinamidase (NNAM), EC 3.5.1.19
   H2O + Nicotinamide → Nicotinate + Ammonium  (cytosol)

156. NAD kinase (NADK), EC 2.7.1.23
   ATP C10H12N5O13P3 + Nicotinamide adenine dinucleotide → ADP C10H12N5O10P2 + H+ + Nicotinamide adenine dinucleotide phosphate  (cytosol)

157. NAD nucleosidase (NADN), EC 3.2.2.5, 3.2.2.6, 3.5.1.-
   H2O + Nicotinamide adenine dinucleotide → Nicotinamide + ADPribose C15H21N5O14P2 + H+  (cytosol)

158. NADP phosphatase (NADPPPS), EC 3.1.3.-, 3.1.3.1, 3.1.3.2
   H2O + Nicotinamide adenine dinucleotide phosphate → Nicotinamide adenine dinucleotide + Phosphate  (cytosol)

159. NAD synthase (nh3) (NADS1), EC 6.3.1.5, 6.3.5.1
   Deamino-NAD+ + ATP C10H12N5O13P3 + Ammonium → AMP C10H12N5O7P + H+ + Nicotinamide adenine dinucleotide + Diphosphate  (cytosol)

160. Thiamine kinase (TMK), EC 2.7.1.89
   ATP C10H12N5O13P3 + Thiamin → ADP C10H12N5O10P2 + H+ + Thiamin monophosphate  (cytosol)